Reactions with no subsystem in an organism or community that the file does not name
Subsystem of ArabidopsisCoreModel (ankueken/network_reduction_by_balanced_complexes), a genome-scale metabolic model of an organism or community that the file does not name. It holds 339 reactions.

- H + 2 Fdrd + NADP -> 2 Fdox + NADPH in the chloroplast. Fd-NADPR_h, no gene assigned.
- GCA + O2 -> GLX + H2O2 in the compartment p. GCAO_p, no gene assigned.
- GLX + Glu -> Gly + KG in the compartment p. GGAT_p, no gene assigned.
- KG + Ala -> Glu + Pyr in the compartment p. AlaTA_p_b, no gene assigned.
- Glu + Pyr -> KG + Ala in the compartment p. AlaTA_p_f, no gene assigned.
- KG + Asp -> Glu + OAA in the compartment p. AspAT_p_b, no gene assigned.
- Glu + OAA -> KG + Asp in the compartment p. AspAT_p_f, no gene assigned.
- NADH + H + OAA -> NAD + Mal in the compartment p. MalDH1_p_b, no gene assigned.
- NAD + Mal -> NADH + H + OAA in the compartment p. MalDH1_p_f, no gene assigned.
- HPR + NADH + H -> GCEA + NAD in the compartment p. GCEADH_p, no gene assigned.
- DHQ -> H2O + DHS in the chloroplast. DHQDH_h, no gene assigned.
- ATP + SA -> H + ADP + S3P in the chloroplast. SAK_h, no gene assigned.
- PEP + S3P -> Phosphate + EPSP in the chloroplast. EPSPS_h, no gene assigned.
- H2O + PPi -> 2 Phosphate in the chloroplast. PPiase_h, no gene assigned.
- H2O + PPi -> H + 2 Phosphate in the cytosol. PPIase_c, no gene assigned.
- CO2 + NADH -> NAD + For in the chloroplast. ForDH_h_f, no gene assigned.
- H + ATP + For + THF -> ADP + Phosphate + F-THF in the chloroplast. ForTHFL_h, no gene assigned.
- F-THF + AICAR -> 2 H + THF + FAICAR in the chloroplast. AICARFT_h, no gene assigned.
- FAICAR -> H2O + IMP in the chloroplast. IMPCH_h, no gene assigned.
- Asp + IMP + GTP -> H + Phosphate + DC-AMP + GDP in the chloroplast. DCAMPS_h, no gene assigned.
- DC-AMP -> AMP + Fum in the chloroplast. DCAMPL2_h, no gene assigned.
- NAD + For -> CO2 + NADH in the chloroplast. ForDH_h_b, no gene assigned.
- ATP + Rib -> H + ADP + R5P in the chloroplast. RibK_h, no gene assigned.
- R5P -> Ru5P in the chloroplast. R5PI_h_f, no gene assigned.
- ATP + Ru5P -> H + ADP + RuBP in the chloroplast. Ru5PK_h, no gene assigned.
- H2O + RuBP + CO2 -> 2 H + 2 PGA in the chloroplast. RBC_h, no gene assigned.
- ATP + PGA -> ADP + DPGA in the chloroplast. PGAK_h_f, no gene assigned.
- H + NADPH + DPGA -> NADP + Phosphate + GAP in the chloroplast. GAPDH1_h, no gene assigned.
- GAP + F6P -> E4P + X5P in the chloroplast. FTK_h_f, no gene assigned.
- DHAP + E4P -> SBP in the chloroplast. SBPA_h, no gene assigned.
- H2O + SBP -> Phosphate + S7P in the chloroplast. SBPase_h, no gene assigned.
- GAP + S7P -> X5P + R5P in the chloroplast. STK_h_f, no gene assigned.
- ATP + R5P -> H + PRPP + AMP in the chloroplast. R5PDPK_h, no gene assigned.
- PRPP + ANT -> H + PPi + PR-ANT in the chloroplast. ANTPRT_h, no gene assigned.
- PR-ANT -> CPD-Ru5P in the chloroplast. PRANTI_h, no gene assigned.
- H + CPD-Ru5P -> H2O + CO2 + Ind-GP in the chloroplast. IndGPS_h, no gene assigned.
- Ind-GP -> GAP + Ind in the chloroplast. IndGPL_h, no gene assigned.
- Phosphate + GAP + NAD -> H + DPGA + NADH in the chloroplast. GAPDH2_h_f, no gene assigned.
- ADP + DPGA -> ATP + PGA in the chloroplast. PGAK_h_b, no gene assigned.
- PGA -> 2PGA in the chloroplast. PGAM_h_f, no gene assigned.
- 2PGA -> H2O + PEP in the chloroplast. Enol_h_f, no gene assigned.
- H + ADP + PEP -> ATP + Pyr in the chloroplast. PyrK_h, no gene assigned.
- Phosphate + ATP + Pyr -> 2 H + PPi + PEP + AMP in the chloroplast. PyrPiDK_h_f, no gene assigned.
- H2O + E4P + PEP -> Phosphate + DAHP in the chloroplast. DAHPS_h, no gene assigned.
- H2O + PEP -> 2PGA in the chloroplast. Enol_h_b, no gene assigned.
- 2PGA -> PGA in the chloroplast. PGAM_h_b, no gene assigned.
- PGA + NAD -> H + NADH + P-HPR in the chloroplast. PGADH_h_f, no gene assigned.
- Glu + P-HPR -> KG + PSer in the chloroplast. PSerAT_h, no gene assigned.
- H + NADPH + KG + Gln -> NADP + 2 Glu in the chloroplast. GluSNADP_h_f, no gene assigned.
- Pyr + Glu -> KG + Ala in the chloroplast. AlaTA_h_f, no gene assigned.
- KG + Ala -> Pyr + Glu in the chloroplast. AlaTA_h_b, no gene assigned.
- Glu + A-Glu-SeA -> KG + A-Orn in the chloroplast. AOrnTA_h, no gene assigned.
- Glu + A-Orn -> A-Glu + Orn in the chloroplast. AOrnAGluAcT_h, no gene assigned.
- ATP + A-Glu -> ADP + A-GluP in the chloroplast. AGluK, no gene assigned.
- H + NADPH + A-GluP -> NADP + Phosphate + A-Glu-SeA in the chloroplast. AGluPR_h, no gene assigned.
- H + Orn + CBP -> Phosphate + CTL in the chloroplast. OrnCMT_h_f, no gene assigned.
- ATP + CTL + Asp -> 3 H + PPi + AMP + Arg-SCA in the chloroplast. ArgSCAS_h, no gene assigned.
- Arg-SCA -> Arg + Fum in the chloroplast. ArgSCAL_h, no gene assigned.
- Phosphate + CTL -> H + Orn + CBP in the chloroplast. OrnCMT_h_b, no gene assigned.
- CBP + Asp -> Phosphate + CB-Asp in the chloroplast. AspCT_h, no gene assigned.
- CB-Asp -> H2O + DHO in the chloroplast. DHOase_h, no gene assigned.
- 227.347 starch2 [chloroplast] + 2.27742 Mas [cytosol] + 33.8494 Glc [cytosol] + 0.58559 ATP [cytosol] + 0.61307 UTP [cytosol] + 45.3982 Suc [cytosol] + 14.7742 Frc [cytosol] + 1.15818 Tre [cytosol] + 363.883 cellulose2 [cytosol] + 1.30199 SCA [mitochondrion] + 77.5839 Fum [mitochondrion] + 38.112 Mal [mitochondrion] + 0.31189 SA [chloroplast] + 779.97 M-ACP [chloroplast] + 14.6073 Orn [chloroplast] + 45.7267 Gln [cytosol] + 90.6841 Asp [cytosol] + 103.376 Glu [cytosol] + 61.8204 Asn [cytosol] + 132.782 Ser [cytosol] + 27.9121 Cys [cytosol] + 0.15305 GABA [cytosol] + 125.429 Thr [cytosol] + 245.77 Gly [cytosol] + 30.3798 Met [cytosol] + 5.53164 Urea CH4N2O [mitochondrion] + 96.8832 Pro [cytosol] + 0.49638 CTP [cytosol] + 0.40478 GTP [cytosol] + 0.68091 dATP [cytosol] + 0.40366 dCTP [cytosol] + 0.37141 dGTP [cytosol] + 0.69281 dTTP [cytosol] + 207.461 Ala [cytosol] + 64.1977 Arg [cytosol] + 92.8976 Lys [cytosol] + 29.8197 His [cytosol] + 80.5717 Ile [cytosol] + 142.422 Leu [cytosol] + 59.6508 Phe [cytosol] + 15.0859 Trp [cytosol] + 42.3346 Tyr [cytosol] + 131.213 Val [cytosol] -> 2673.89 H [chloroplast] + 779.97 ACP [chloroplast]. Bio_CLim, no gene assigned.
- M-CoA + ACP -> CoA + M-ACP in the chloroplast. ACPM_h, no gene assigned.
- M-ACP -> H + ACP in the chloroplast. Ex_MACP, no gene assigned.
- 335.543 starch2 [chloroplast] + 5.37965 Mas [cytosol] + 23.5392 Glc [cytosol] + 0.62086 ATP [cytosol] + 0.65 UTP [cytosol] + 87.0151 Suc [cytosol] + 10.6691 Frc [cytosol] + 2.82436 Tre [cytosol] + 363.883 cellulose2 [cytosol] + 1.62992 SCA [mitochondrion] + 11.5874 Fum [mitochondrion] + 10.8986 Mal [mitochondrion] + 0.19059 SA [chloroplast] + 826.957 M-ACP [chloroplast] + 9.64682 Orn [chloroplast] + 84.1204 Gln [cytosol] + 154.489 Asp [cytosol] + 176.895 Glu [cytosol] + 110.85 Asn [cytosol] + 224.023 Ser [cytosol] + 47.3624 Cys [cytosol] + 0.58323 GABA [cytosol] + 204.616 Thr [cytosol] + 415.158 Gly [cytosol] + 51.8182 Met [cytosol] + 10.3653 Urea CH4N2O [mitochondrion] + 164.003 Pro [cytosol] + 0.52628 CTP [cytosol] + 0.42916 GTP [cytosol] + 0.72193 dATP [cytosol] + 0.42798 dCTP [cytosol] + 0.39378 dGTP [cytosol] + 0.73455 dTTP [cytosol] + 351.016 Ala [cytosol] + 142.535 Arg [cytosol] + 159.107 Lys [cytosol] + 50.5994 His [cytosol] + 136.842 Ile [cytosol] + 241.743 Leu [cytosol] + 101.656 Phe [cytosol] + 26.6481 Trp [cytosol] + 71.7365 Tyr [cytosol] + 222.618 Val [cytosol] -> 5581.92 H [chloroplast] + 826.957 ACP [chloroplast]. Bio_NLim, no gene assigned.
- 294.862 starch2 [chloroplast] + 2.60958 Mas [cytosol] + 18.4787 Glc [cytosol] + 0.58559 ATP [cytosol] + 0.61307 UTP [cytosol] + 30.6684 Suc [cytosol] + 12.0349 Frc [cytosol] + 0.57736 Tre [cytosol] + 363.883 cellulose2 [cytosol] + 0.98709 SCA [mitochondrion] + 67.2073 Fum [mitochondrion] + 50.9964 Mal [mitochondrion] + 0.37924 SA [chloroplast] + 779.97 M-ACP [chloroplast] + 1.58654 Orn [chloroplast] + 51.2643 Gln [cytosol] + 101.038 Asp [cytosol] + 116.394 Glu [cytosol] + 70.5431 Asn [cytosol] + 147.499 Ser [cytosol] + 31.1176 Cys [cytosol] + 0.09401 GABA [cytosol] + 136.683 Thr [cytosol] + 273.483 Gly [cytosol] + 33.615 Met [cytosol] + 2.84043 Urea CH4N2O [mitochondrion] + 108.037 Pro [cytosol] + 0.49638 CTP [cytosol] + 0.40478 GTP [cytosol] + 0.68091 dATP [cytosol] + 0.40366 dCTP [cytosol] + 0.37141 dGTP [cytosol] + 0.69281 dTTP [cytosol] + 230.671 Ala [cytosol] + 74.6825 Arg [cytosol] + 103.594 Lys [cytosol] + 33.2443 His [cytosol] + 89.8269 Ile [cytosol] + 158.771 Leu [cytosol] + 66.6617 Phe [cytosol] + 16.871 Trp [cytosol] + 47.0292 Tyr [cytosol] + 146.269 Val [cytosol] -> 3125.54 H [chloroplast] + 779.97 ACP [chloroplast]. Bio_opt, no gene assigned.
- H + NADH + KG + Gln -> NAD + 2 Glu in the chloroplast. GluSNAD_h, no gene assigned.
- OAA + Glu -> KG + Asp in the chloroplast. AspAT_h_f, no gene assigned.
- ATP + Asp -> ADP + AspP in the chloroplast. AspK_h, no gene assigned.
- H + NADPH + AspP -> NADP + Phosphate + Asp-SeA in the chloroplast. Asp-SeADH_h, no gene assigned.
- Pyr + Asp-SeA -> 2 H2O + H + DHD in the chloroplast. DHDS_h, no gene assigned.
- H + NADH + DHD -> NAD + THD in the chloroplast. DHDRNAD_h, no gene assigned.
- H + NADPH + DHD -> NADP + THD in the chloroplast. DHDRNADP_h, no gene assigned.
- H + NADPH + Asp-SeA -> NADP + H-Ser in the chloroplast. HSerDHNADP_h, no gene assigned.
- ATP + H-Ser -> H + ADP + PH-Ser in the chloroplast. HSerK_h, no gene assigned.
- Cys + PH-Ser -> Phosphate + CTH in the chloroplast. CTHS_h, no gene assigned.
- H2O + CTH -> Pyr + NH4 + H-Cys in the chloroplast. CTHL_h, no gene assigned.
- H + Pyr + ThPP -> CO2 + H-Eth-ThPP in the chloroplast. ALS1_h, no gene assigned.
- OB + H-Eth-ThPP -> ThPP + AHB in the chloroplast. ALS2_h, no gene assigned.
- AHB -> HMOP in the chloroplast. KARI1_h_f, no gene assigned.
- H + NADPH + HMOP -> NADP + DHMP in the chloroplast. KARI2_h, no gene assigned.
- DHMP -> H2O + MOP in the chloroplast. DHADA1_h, no gene assigned.
- Glu + MOP -> KG + Ile in the chloroplast. BAATA1_h_f, no gene assigned.
- KG + Ile -> Glu + MOP in the chloroplast. BAATA1_h_b, no gene assigned.
- ATP + NH4 + Glu -> H + ADP + Phosphate + Gln in the chloroplast. GlnS_h, no gene assigned.
- 2 H + 2 Fdrd + KG + Gln -> 2 Fdox + 2 Glu in the chloroplast. GluSFd_h, no gene assigned.
- Glu + GLX -> KG + Gly in the chloroplast. GGAT_h, no gene assigned.
- ATP + Gly + PRA -> H + ADP + Phosphate + GAR in the chloroplast. PRAGlyL_h, no gene assigned.
- KG + Asp -> OAA + Glu in the chloroplast. AspAT_h_b, no gene assigned.
- Glu + IA-P -> KG + Hisol-P in the chloroplast. HisolPTA_h, no gene assigned.
- H2O + Hisol-P -> Phosphate + Hisol in the chloroplast. HisolPP_h, no gene assigned.
- NAD + Hisol -> 2 H + NADH + Hisal in the chloroplast. HisolPDH_h, no gene assigned.
- H2O + NAD + Hisal -> H + NADH + His in the chloroplast. HisalPDH_h, no gene assigned.
- KG + Leu -> Glu + 4MOP in the chloroplast. BAATA2_h_b, no gene assigned.
- Glu + 4MOP -> KG + Leu in the chloroplast. BAATA2_h_f, no gene assigned.
- KG + AGN -> Glu + PRE in the chloroplast. GPAT_h_b, no gene assigned.
- Glu + PRE -> KG + AGN in the chloroplast. GPAT_h_f, no gene assigned.
- H + AGN -> H2O + CO2 + Phe in the chloroplast. AGNDA_h, no gene assigned.
- NADP + AGN -> NADPH + CO2 + Tyr in the chloroplast. AGNDH_h, no gene assigned.
- KG + Val -> Glu + MOB in the chloroplast. BAATA3_h_b, no gene assigned.
- ATP + Glu -> ADP + GluP in the chloroplast. GluK_h, no gene assigned.
- H + NADPH + GluP -> NADP + Phosphate + Glu-SeA in the chloroplast. GluSeADH_h, no gene assigned.
- Glu-SeA -> H2O + H + P5C in the chloroplast. GluSeADA_h, no gene assigned.
- 2 H2O + NAD + P5C -> H + NADH + Glu in the chloroplast. P5CDHNAD_h, no gene assigned.
- Glu + MOB -> KG + Val in the chloroplast. BAATA3_h_f, no gene assigned.
- NADP + 2 Glu -> H + NADPH + KG + Gln in the chloroplast. GluSNADP_h_b, no gene assigned.
- CHR + Gln -> H + Pyr + Glu + ANT in the chloroplast. ANTS_h, no gene assigned.
- Pyr + H-Eth-ThPP -> ThPP + AL in the chloroplast. ALS3_h, no gene assigned.
- AL -> HMOB in the chloroplast. KARI3_h_f, no gene assigned.
- H + NADPH + HMOB -> NADP + DHMB in the chloroplast. KARI4_h, no gene assigned.
- DHMB -> H2O + MOB in the chloroplast. DHADA2_h, no gene assigned.
- H2O + A-CoA + MOB -> H + CoA + 2IPM in the chloroplast. 2IPMS_h, no gene assigned.
- 2IPM -> 3IPM in the chloroplast. 3IPMDA1_h+3IPMDA2_h, no gene assigned.
- NAD + 3IPM -> H + NADH + IPO in the chloroplast. 3IPMDH_h, no gene assigned.
- H + IPO -> CO2 + 4MOP in the chloroplast. IPODC_h, no gene assigned.
- HMOB -> AL in the chloroplast. KARI3_h_b, no gene assigned.
- H2O + PRPP + Gln -> H + PPi + Glu + PRA in the chloroplast. ATase_h, no gene assigned.
- H2O + ATP + Gln + FGAR -> 2 H + ADP + Phosphate + Glu + FGAM in the chloroplast. FGAMS_h, no gene assigned.
- ATP + FGAM -> H + ADP + Phosphate + AIR in the chloroplast. FGAMCL_h, no gene assigned.
- H + NADPH + OAA -> NADP + Mal in the chloroplast. MalDH3_h, no gene assigned.
- NADP + Mal -> NADPH + CO2 + Pyr in the chloroplast. MalDH2NADP_h, no gene assigned.
- NAD + Mal -> H + NADH + OAA in the chloroplast. MalDH1_h_f, no gene assigned.
- H2O + OAA + A-CoA -> H + Cit + CoA in the chloroplast. CitS_h, no gene assigned.
- Cit -> iCit in the chloroplast. cACNDHA_h+cACNHA_h, no gene assigned.
- NADP + iCit -> NADPH + CO2 + KG in the chloroplast. iCitDHNADP_h, no gene assigned.
- H + NADH + OAA -> NAD + Mal in the chloroplast. MalDH1_h_b, no gene assigned.
- HMOP -> AHB in the chloroplast. KARI1_h_b, no gene assigned.
- H2O + PH-Ser -> Phosphate + Thr in the chloroplast. ThrS_h, no gene assigned.
- Thr -> NH4 + OB in the chloroplast. ThrDA_h, no gene assigned.
- H + NADH + Asp-SeA -> NAD + H-Ser in the chloroplast. HSerDHNAD_h, no gene assigned.
- ATP + Asp + CAIR -> H + ADP + Phosphate + SAICAR in the chloroplast. SAICARS_h, no gene assigned.
- H + SAICAR -> Fum + AICAR in the chloroplast. DCAMPL1_h, no gene assigned.
- H2O + PSer -> Phosphate + Ser in the chloroplast. PSerP_h, no gene assigned.
- A-CoA + Ser -> CoA + A-Ser in the chloroplast. SerAcT_h, no gene assigned.
- H2S + A-Ser -> H + AC + Cys in the chloroplast. CysS_h, no gene assigned.
- ATP + CoA + AC -> H + PPi + AMP + A-CoA in the chloroplast. ACoAS_h, no gene assigned.
- ATP + A-CoA + HCO3 -> H + ADP + Phosphate + M-CoA in the chloroplast. ACoAC_h, no gene assigned.
- Ser + Ind -> H2O + Trp in the chloroplast. TrpS_h, no gene assigned.
- H + NADH + P-HPR -> PGA + NAD in the chloroplast. PGADH_h_b, no gene assigned.
- 2 H + PPi + PEP + AMP -> Phosphate + ATP + Pyr in the chloroplast. PyrPiDK_h_b, no gene assigned.
- H + DPGA + NADH -> Phosphate + GAP + NAD in the chloroplast. GAPDH2_h_b, no gene assigned.
- GAP + S7P -> F6P + E4P in the chloroplast. TA_h_f, no gene assigned.
- E4P + X5P -> GAP + F6P in the chloroplast. FTK_h_b, no gene assigned.
- ATP + F6P -> H + ADP + FBP in the chloroplast. F6PK1_h, no gene assigned.
- H2O + FBP -> Phosphate + F6P in the chloroplast. FBPase_h, no gene assigned.
- F6P + E4P -> GAP + S7P in the chloroplast. TA_h_b, no gene assigned.
- X5P + R5P -> GAP + S7P in the chloroplast. STK_h_b, no gene assigned.
- X5P -> Ru5P in the chloroplast. Ru5PE_h_f, no gene assigned.
- Ru5P -> X5P in the chloroplast. Ru5PE_h_b, no gene assigned.
- Ru5P -> R5P in the chloroplast. R5PI_h_b, no gene assigned.
- CO2 + Ru5P + NADH -> NAD + 6PG in the chloroplast. 6PGDHNAD_h_b, no gene assigned.
- NAD + 6PG -> CO2 + Ru5P + NADH in the chloroplast. 6PGDHNAD_h_f, no gene assigned.
- NADPH + CO2 + Ru5P -> NADP + 6PG in the chloroplast. 6PGDHNADP_h_b, no gene assigned.
- NADP + 6PG -> NADPH + CO2 + Ru5P in the chloroplast. 6PGDHNADP_h_f, no gene assigned.
- O2 + RuBP -> 2 H + PGA + PGCA in the chloroplast. RBO_h, no gene assigned.
- H2O + PGCA -> Phosphate + GCA in the chloroplast. PGP_h, no gene assigned.
- O2 + GCA -> GLX + H2O2 in the chloroplast. GCAO_h, no gene assigned.
- ATP + SO4 -> PPi + APS in the chloroplast. ATPSL_h, no gene assigned.
- H + NADPH + GSSG -> NADP + 2 GSH in the chloroplast. GSSGR_h, no gene assigned.
- H2O + CO2 -> H + HCO3 in the cytosol. HCO3DHA_c, no gene assigned.
- PEP + HCO3 -> Phosphate + OAA in the cytosol. PEPC2_c_b, no gene assigned.
- ATP + OAA -> ADP + PEP + CO2 in the cytosol. PEPC1_c, no gene assigned.
- H2O + PEP -> 2PGA in the cytosol. Enol_c_f, no gene assigned.
- 2PGA -> PGA in the cytosol. PGAM_c_f, no gene assigned.
- ATP + PGA -> ADP + DPGA in the cytosol. PGAK_c_f, no gene assigned.
- ADP + DPGA -> ATP + PGA in the cytosol. PGAK_c_b, no gene assigned.
- PGA -> 2PGA in the cytosol. PGAM_c_b, no gene assigned.
- 2PGA -> H2O + PEP in the cytosol. Enol_c_b, no gene assigned.
- ADP + H + PEP -> ATP + Pyr in the cytosol. PyrK_c, no gene assigned.
- NADH + DPGA -> Phosphate + GAP + NAD in the cytosol. GAPDH2_c_b, no gene assigned.
- Phosphate + GAP + NAD -> NADH + DPGA in the cytosol. GAPDH2_c_f, no gene assigned.
- GAP + H2O + NADP -> H + PGA + NADPH in the cytosol. GAPDH3_c, no gene assigned.
- Phosphate + OAA -> PEP + HCO3 in the cytosol. PEPC2_c_f, no gene assigned.
- OAA + NADPH -> Mal + NADP in the cytosol. MalDH3_c, no gene assigned.
- Mal + NAD -> OAA + NADH in the cytosol. MalDH1_c_f, no gene assigned.
- H2O + OAA + A-CoA -> H + Cit + CoA in the cytosol. CitS_c, no gene assigned.
- Cit -> H2O + cACN in the cytosol. cACNDHA_c, no gene assigned.
- H2O + cACN -> iCit in the cytosol. cACNHA_c, no gene assigned.
- H + NAD + iCit -> NADH + CO2 + KG in the cytosol. iCitDHNAD_c, no gene assigned.
- KG + Asp -> OAA + Glu in the cytosol. AspAT_c_b, no gene assigned.
- OAA + Glu -> KG + Asp in the cytosol. AspAT_c_f, no gene assigned.
- ATP + H2O + Gln + Asp -> H + PPi + AMP + Glu + Asn in the cytosol. AsnS_c, no gene assigned.
- H2O + Asn -> Asp + NH4 in the cytosol. Asnase_c, no gene assigned.
- Gln + Asp + Glu + Asn + Ser + Cys + Thr + Gly + Met + Pro + Ala + Arg + Lys + His + Ile + Leu + Phe + Trp + Tyr + Val -> in the cytosol. Bio_AA, no gene assigned.
- H2O + NADP + Glu -> NADPH + KG + NH4 in the cytosol. GluDH3NADP_c_f, no gene assigned.
- NADPH + KG + NH4 -> H2O + NADP + Glu in the cytosol. GluDH3NADP_c_b, no gene assigned.
- H + Glu -> CO2 + GABA in the cytosol. GluDC_c, no gene assigned.
- ATP + Glu + NH4 -> ADP + H + Phosphate + Gln in the cytosol. GlnS_c, no gene assigned.
- H2O + Gln -> Glu + NH4 in the cytosol. Glnase_c, no gene assigned.
- ATP + Glu -> ADP + GluP in the cytosol. GluK_c, no gene assigned.
- NADPH + GluP -> Phosphate + NADP + Glu-SeA in the cytosol. GluSeADH_c, no gene assigned.
- Glu-SeA -> H + H2O + P5C in the cytosol. GluSeADA_c, no gene assigned.
- H + NADH + P5C -> NAD + Pro in the cytosol. P5CRNAD_c, no gene assigned.
- ATP + H2O + UTP + Gln -> ADP + 2 H + Phosphate + Glu + CTP in the cytosol. CTPS_c, no gene assigned.
- H2O + CTP -> Phosphate + CDP in the cytosol. CTPP_c, no gene assigned.
- TRXrd + CDP -> H2O + TRXox + dCDP in the cytosol. CDPR_c, no gene assigned.
- NADPH + TRXox -> NADP + TRXrd in the cytosol. TRXR_c, no gene assigned.
- ADP + H + TRXrd -> H2O + TRXox + dADP in the cytosol. ADPR_c, no gene assigned.
- ATP + dADP -> ADP + dATP in the cytosol. dADPK_c, no gene assigned.
- TRXrd + GDP -> H2O + TRXox + dGDP in the cytosol. GDPR_c, no gene assigned.
- ATP + dGDP -> ADP + dGTP in the cytosol. dGDPK_c, no gene assigned.
- UDP + TRXrd -> H2O + TRXox + dUDP in the cytosol. UDPR_c, no gene assigned.
- ATP + dUDP -> ADP + dUTP in the cytosol. dUDPK_c, no gene assigned.
- H2O + dUTP -> 2 H + PPi + dUMP in the cytosol. dUTPP_c, no gene assigned.
- M-THF + dUMP -> DHF + dTMP in the cytosol. dTMPS_c, no gene assigned.
- ATP + H + dTMP -> ADP + dTDP in the cytosol. dTMPK_c, no gene assigned.
- ATP + dTDP -> ADP + dTTP in the cytosol. dTDPK_c, no gene assigned.
- ATP + dCDP -> ADP + dCTP in the cytosol. dCDPK_c, no gene assigned.
- OAA + NADH -> Mal + NAD in the cytosol. MalDH1_c_b, no gene assigned.
- H + Mal + NADP -> CO2 + NADPH + Pyr in the cytosol. MalDH2NADP_c, no gene assigned.
- H + NADP + iCit -> CO2 + NADPH + KG in the cytosol. iCitDHNADP_c, no gene assigned.
- iCit -> GLX + SCA in the cytosol. iCitL_c, no gene assigned.
- H2O + A-CoA + GLX -> H + Mal + CoA in the cytosol. MalS_c, no gene assigned.
- ATP + Cit + CoA -> ADP + Phosphate + OAA + A-CoA in the cytosol. ATPCitL_c, no gene assigned.
- A-CoA + Ser -> CoA + A-Ser in the cytosol. SerAcT_c, no gene assigned.
- A-Ser + H2S -> H + Cys + AC in the cytosol. CysS_c, no gene assigned.
- H2O + CO2 -> H + HCO3 in the chloroplast. HCO3DHA_h, no gene assigned.
- H2O + Fum -> Mal in the cytosol. FumHA_c, no gene assigned.
- Thr -> ACD + Gly in the cytosol. ThrA_c, no gene assigned.
- H2O + NAD + ACD -> H + NADH + AC in the cytosol. ACDOxRed_c, no gene assigned.
- H2O + Gly + M-THF -> THF + Ser in the cytosol. GlyHMT_c_f, no gene assigned.
- Ser -> Pyr + NH4 in the cytosol. SerRM_c, no gene assigned.
- THF + Ser -> H2O + Gly + M-THF in the cytosol. GlyHMT_c_b, no gene assigned.
- NADH + M-THF -> NAD + 5M-THF in the cytosol. 5M-THFOR_c, no gene assigned.
- 5M-THF + H-Cys -> THF + Met in the cytosol. MetS_c, no gene assigned.
- ATP + H2O + Met -> H + Phosphate + PPi + aMet in the cytosol. MetAdT_h, no gene assigned.
- H-Cys + aMet -> Met + aH-Cys in the cytosol. HCysMT_c, no gene assigned.
- H2O + aH-Cys -> ADN + H-Cys in the cytosol. Cysase_c_f, no gene assigned.
- ATP + ADN -> ADP + H + AMP in the cytosol. ADNK_c, no gene assigned.
- H2O + ADN -> H + Rib + AD in the cytosol. ADNN_c, no gene assigned.
- AD + PRPP -> PPi + AMP in the cytosol. ADPRPPT_c, no gene assigned.
- ADN + H-Cys -> H2O + aH-Cys in the cytosol. Cysase_c_b, no gene assigned.
- H + NADH + HPR -> NAD + GCEA in the chloroplast. GCEADH_h, no gene assigned.
- ATP + GCEA -> H + ADP + PGA in the chloroplast. GCEAK_h, no gene assigned.
- H2O + PR-ATP -> 2 H + PPi + PR-AMP in the chloroplast. PrATPDP_h, no gene assigned.
- H2O + PR-AMP -> Pu-AICAR-P in the chloroplast. PrAMPCy_h+PAICARPI_h, no gene assigned.
- EIGP -> H2O + IA-P in the chloroplast. IGPDA_h, no gene assigned.
- H + H2O + Arg -> Orn + Urea CH4N2O in the mitochondrion. Arginase_m, no gene assigned.
- KG + Orn -> Glu + Glu-SeA in the mitochondrion. OrnAT_m_f, no gene assigned.
- Glu-SeA -> H + H2O + P5C in the mitochondrion. GluSeADA_m, no gene assigned.
- NAD + 2 H2O + P5C -> H + NADH + Glu in the mitochondrion. P5CDHNAD_m, no gene assigned.
- Pyr + Glu -> KG + Ala in the mitochondrion. AlaTA_m_f, no gene assigned.
- KG + Ala -> Pyr + Glu in the mitochondrion. AlaTA_m_b, no gene assigned.
- OAA + Glu -> KG + Asp in the mitochondrion. AspAT_m_f, no gene assigned.
- KG + Asp -> OAA + Glu in the mitochondrion. AspAT_m_b, no gene assigned.
- NAD + H2O + Glu -> H + NADH + KG + NH4 in the mitochondrion. GluDH2NAD_m, no gene assigned.
- H + LPA + KG -> CO2 + S-DHL in the mitochondrion. KGDH_m, no gene assigned.
- CoA + S-DHL -> DHL + S-CoA in the mitochondrion. DHLST_m, no gene assigned.
- DHL + NAD -> H + LPA + NADH in the mitochondrion. DHLDH2_m, no gene assigned.
- H-Eth-ThPP + LPA -> ThPP + A-DHL in the mitochondrion. PyrDH2_m, no gene assigned.
- A-DHL + CoA -> A-CoA + DHL in the mitochondrion. DHLAcT_m, no gene assigned.
- A-CoA + OAA + H2O -> H + CoA + Cit in the mitochondrion. CitS_m, no gene assigned.
- Cit -> H2O + cACN in the mitochondrion. cACNDHA_m, no gene assigned.
- H2O + cACN -> iCit in the mitochondrion. cACNHA_m, no gene assigned.
- NAD + iCit -> CO2 + NADH + KG in the mitochondrion. iCitDHNAD_m, no gene assigned.
- H + NADH + KG + NH4 -> NAD + H2O + Glu in the mitochondrion. GluDH1NAD_m, no gene assigned.
- ATP + NH4 + Glu -> H + ADP + Phosphate + Gln in the mitochondrion. GlnS_m, no gene assigned.
- ATP + Glu -> ADP + GluP in the mitochondrion. GluK_m, no gene assigned.
- H + NADPH + GluP -> Phosphate + NADP + Glu-SeA in the mitochondrion. GluSeADH_m, no gene assigned.
- Glu + Glu-SeA -> KG + Orn in the mitochondrion. OrnAT_m_b, no gene assigned.
- H + KG + NH4 + NADPH -> H2O + NADP + Glu in the mitochondrion. GluDH1NADP_m_f, no gene assigned.
- H2O + NADP + Glu -> H + KG + NH4 + NADPH in the mitochondrion. GluDH1NADP_m_b, no gene assigned.
- KG + GABA -> Glu + SCA-SeA in the mitochondrion. GABATA2_m, no gene assigned.
- NAD + H2O + SCA-SeA -> 2 H + NADH + SCA in the mitochondrion. SCASeADH_m, no gene assigned.
- SCA + Q -> Fum + QH2 in the mitochondrion. cplx2_m, no gene assigned.
- H2O + Fum -> Mal in the mitochondrion. FumHA_m, no gene assigned.
- NAD + Mal -> H + NADH + OAA in the mitochondrion. MalDH1_m_f, no gene assigned.
- H + OAA + NADPH -> Mal + NADP in the mitochondrion. MalDH3_m, no gene assigned.
- H + NADH + OAA -> NAD + Mal in the mitochondrion. MalDH1_m_b, no gene assigned.
- Ala + SCA-SeA -> Pyr + GABA in the mitochondrion. GABATA1_m_b, no gene assigned.
- Pyr + GABA -> Ala + SCA-SeA in the mitochondrion. GABATA1_m_f, no gene assigned.
- Pyr + ThPP + H -> H-Eth-ThPP + CO2 in the mitochondrion. PyrDH1_m, no gene assigned.
- iCit + NADP -> CO2 + KG + NADPH in the mitochondrion. iCitDHNADP_m, no gene assigned.
- A-CoA + Ser -> CoA + A-Ser in the mitochondrion. SerAcT_m, no gene assigned.
- A-Ser + H2S -> H + Cys + AC in the mitochondrion. CysS_m, no gene assigned.
- S-CoA + ADP + Phosphate -> CoA + SCA + ATP in the mitochondrion. SCACoAL_m, no gene assigned.
- 2 H2O + NADP + P5C -> H + NADPH + Glu in the mitochondrion. P5CDHNADP_m, no gene assigned.
- H + H2O + Urea CH4N2O -> CO2 + 2 NH4 in the mitochondrion. Urease_m, no gene assigned.
- NAD + Pro -> 2 H + NADH + P5C in the mitochondrion. ProDHNAD_m, no gene assigned.
- NADP + Pro -> 2 H + NADPH + P5C in the mitochondrion. ProDHNADP_m, no gene assigned.
- H2O + NAD + IMP -> NADH + XMP in the cytosol. IMPDH_c, no gene assigned.
- H + Q + DHO -> QH2 + ORO in the mitochondrion. DHODH_m, no gene assigned.
- PRPP + ORO -> H + PPi + OMP in the cytosol. OROPRT_c, no gene assigned.
- ATP + AMP -> 2 ADP in the cytosol. AMPK_c, no gene assigned.
- ATP + AMP -> 2 ADP in the chloroplast. AMPK_h, no gene assigned.
- ATP + H + GMP -> ADP + GDP in the cytosol. GMPK_c, no gene assigned.
- ATP + H + UMP -> ADP + UDP in the cytosol. NMPK_c, no gene assigned.
- ATP + GDP -> ADP + H + GTP in the cytosol. GDPK_c, no gene assigned.
- ATP + GDP -> H + ADP + GTP in the chloroplast. GDPK_h, no gene assigned.
- ATP + UDP -> ADP + H + UTP in the cytosol. UDPK_c, no gene assigned.
- H + G1P + UTP -> UDPG + PPi in the cytosol. UGPase_c_f, no gene assigned.
- F6P + UDPG -> S6P + UDP in the cytosol. S6PS_c, no gene assigned.
- H2O + S6P -> Phosphate + Suc in the cytosol. S6PPh_c, no gene assigned.
- UDP + Suc -> UDPG + Frc in the cytosol. SucS_c_f, no gene assigned.
- ATP + Frc -> ADP + H + F6P in the cytosol. FrcK_c, no gene assigned.
- ATP + F6P -> ADP + H + F26BP in the cytosol. F6PK2_c, no gene assigned.
- H2O + F26BP -> Phosphate + F6P in the cytosol. F26BPPh_c_f, no gene assigned.
- ATP + F6P -> ADP + H + FBP in the cytosol. F6PK1_c, no gene assigned.
- FBP + H2O -> Phosphate + F6P in the cytosol. FBPase_c, no gene assigned.
- F6P + PPi -> H + Phosphate + FBP in the cytosol. PPIF6PK_c_f, no gene assigned.
- H + Phosphate + FBP -> F6P + PPi in the cytosol. PPIF6PK_c_b, no gene assigned.
- Phosphate + F6P -> H2O + F26BP in the cytosol. F26BPPh_c_b, no gene assigned.
- UDPG + Frc -> UDP + Suc in the cytosol. SucS_c_b, no gene assigned.
- H2O + Suc -> Glc + Frc in the cytosol. FrcFD_c, no gene assigned.
- Glc + ATP -> G6P + ADP + H in the cytosol. HEXK_c, no gene assigned.
- G6P -> G1P in the cytosol. PGM_c_f, no gene assigned.
- G1P -> G6P in the cytosol. PGM_c_b, no gene assigned.
- G6P + UDPG -> UDP + T6P in the cytosol. TPS_c, no gene assigned.
- H2O + T6P -> Phosphate + Tre in the cytosol. TPP_c, no gene assigned.
- H2O + UDPG -> UDP + cellulose1 in the cytosol. CeS_c1, no gene assigned.
- UDPG + cellulose1 -> UDP + cellulose2 in the cytosol. CeS_c2, no gene assigned.
- UDPG + cellulose2 -> UDP + cellulose3 in the cytosol. CeS_c3, no gene assigned.
- UDPG + PPi -> H + G1P + UTP in the cytosol. UGPase_c_b, no gene assigned.
- 2 ATP + 2 H2O -> 2 ADP + 2 H + 2 Phosphate + NO3 in the cytosol. Im_NO3, no gene assigned.
- 3 ATP + 3 H2O -> 3 ADP + 3 H + 3 Phosphate + SO4 in the cytosol. Im_SO4, no gene assigned.
- ATP + H2O -> ADP + H + Phosphate in the cytosol. NGAM_c, no gene assigned.
- H2O + ATP -> H + ADP + Phosphate in the chloroplast. NGAM_h, no gene assigned.
- H2O + ATP -> H + ADP + Phosphate in the mitochondrion. NGAM_m, no gene assigned.
- G6P -> G1P in the chloroplast. PGM_h_f, no gene assigned.
- ATP + G1P -> ADPG + PPi in the chloroplast. AGPase_h, no gene assigned.
- H2O + ADPG -> H + ADP + starch1 in the chloroplast. StS_h1, no gene assigned.
- ADPG + starch1 -> H + ADP + starch2 in the chloroplast. StS_h2, no gene assigned.
- ADPG + starch2 -> H + ADP + starch3 in the chloroplast. StS_h3, no gene assigned.
- H2O + starch3 -> starch1 + Mas in the chloroplast. bAMY2_h, no gene assigned.
- starch1 + Mas -> starch2 + Glc in the chloroplast. DPE12_h, no gene assigned.
- starch2 + Mas -> starch3 + Glc in the chloroplast. DPE13_h, no gene assigned.
- 2 starch3 -> starch5 + Glc in the chloroplast. DPE11_h, no gene assigned.
- H2O + starch5 -> starch3 + Mas in the chloroplast. bAMY1_h, no gene assigned.
- Phosphate + starch2 -> G1P + starch1 in the chloroplast. StP1_h, no gene assigned.
- G1P -> G6P in the chloroplast. PGM_h_b, no gene assigned.
- NADP + G6P -> H + NADPH + GLP in the chloroplast. G6PDH_h, no gene assigned.
- H2O + GLP -> H + 6PG in the chloroplast. 6PGL_h, no gene assigned.
- starch1 + Mas -> starch2 + Glc in the cytosol. DPE2_c, no gene assigned.
- starch2 + Phosphate -> starch1 + G1P in the cytosol. StP21_c, no gene assigned.
- H + Gly + LPL -> CO2 + amDHP in the mitochondrion. GlyDH_m, no gene assigned.
- amDHP + THF -> DHP + M-THF + NH4 in the mitochondrion. AMT_m, no gene assigned.
- NAD + DHP -> H + NADH + LPL in the mitochondrion. DHLDH1_m, no gene assigned.
- H2O + Gly + M-THF -> THF + Ser in the mitochondrion. GlyHMT_m_f, no gene assigned.
- THF + Ser -> H2O + Gly + M-THF in the mitochondrion. GlyHMT_m_b, no gene assigned.